AGORA2 Campylobacter jejuni subsp jejuni NCTC 11168 BN148: Vitamin A metabolism
Organism: Campylobacter jejuni subsp jejuni NCTC 11168 BN148
4 reactions and 5 genes.

- Nicotinamide adenine dinucleotide + All-trans-Retinol ⇌ proton + Nicotinamide adenine dinucleotide - reduced + All-trans-Retinal in the cytosol. Retinol Dehydrogenase (All-Trans) (EC 1.1.1.1, 1.1.1.105), encoded by BN148_RS07690 or WP_002864264.1.
- All-trans-Retinol ⇌ 11-cis-retinol in the cytosol. Retinol Isomerase (11-Cis) (EC 5.2.1.7), encoded by WP_002855528.1.
- Palmitoyl-CoA (n-C16:0CoA) + 11-cis-retinol ⇌ 11-Cis-Retinyl-Palmitate + Coenzyme A in the cytosol. Long-Chain-Alcohol O-Fatty-Acyltransferase (EC 2.3.1.75, 2.3.1.76, 2.3.1.135), encoded by BN148_RS03415 or WP_019108691.1.
- Acyl coenzyme A + All-trans-Retinol ⇌ Retinyl Ester + Coenzyme A + proton in the cytosol. Acyl-CoA:retinol O-acyltransferase, encoded by BN148_RS03415 or WP_019108691.1.